Cardiolipin Biosynthesis CL(15:0/i-17:0/i-19:0/a-25:0) (SMP0301313)

Organism: Mus musculus
Category: Metabolite Pathway / Metabolic

Summary
Cardiolipin (CL) is an important component of the inner mitochondrial membrane where it constitutes about 20% of the total lipid composition. It is essential for the optimal function of numerous enzymes that are involved in mitochondrial energy metabolism (Wikipedia). Cardiolipin biosynthesis occurs mainly in the mitochondria, but there also exists an alternative synthesis route for CDP-diacylglycerol that takes place in the endoplasmic reticulum. This second route may supplement this pathway. All membrane-localized enzymes are coloured dark green in the image. First, dihydroxyacetone phosphate (or glycerone phosphate) from glycolysis is used by the cytosolic enzyme glycerol-3-phosphate dehydrogenase [NAD(+)] to synthesize sn-glycerol 3-phosphate. Second, the mitochondrial outer membrane enzyme glycerol-3-phosphate acyltransferase esterifies an acyl-group to the sn-1 position of sn-glycerol 3-phosphate to form 1-acyl-sn-glycerol 3-phosphate (lysophosphatidic acid or LPA). Third, the enzyme 1-acyl-sn-glycerol-3-phosphate acyltransferase converts LPA into phosphatidic acid (PA or 1,2-diacyl-sn-glycerol 3-phosphate) by esterifying an acyl-group to the sn-2 position of the glycerol backbone. PA is then transferred to the inner mitochondrial membrane to continue cardiolipin synthesis. Fourth, magnesium-dependent phosphatidate cytidylyltransferase catalyzes the conversion of PA into CDP-diacylglycerol. Fifth, CDP-diacylglycerol--glycerol-3-phosphate 3-phosphatidyltransferase synthesizes phosphatidylglycerophosphate (PGP). Sixth, phosphatidylglycerophosphatase and protein-tyrosine phosphatase dephosphorylates PGP to form phosphatidylglycerol (PG). Last, cardiolipin synthase catalyzes the synthesis of cardiolipin by transferring a phosphatidyl group from a second CDP-diacylglycerol to PG. It requires a divalent metal cation cofactor.

References
PMID 3027100, PMID 3755721, PMID 3015943, PMID 1721057, PMID 16682971, PMID 16141072